Lactobacillus farraginis DSM 18382 = JCM 14108 (Tjmoutinho/Lactobacillus): Fatty acid elongation
Organism: Lentilactobacillus farraginis DSM 18382 = JCM 14108
13 reactions and 2 genes.
The model file names no subsystems; reactions are grouped by the subsystem or pathway that their identifiers have in BiGG, VMH, KEGG or MetaCyc, so a group may be only a fragment of its pathway.

- NAD + (S)-3-Hydroxyhexadecanoyl-CoA <=> NADH + H+ + 3-Oxopalmitoyl-CoA in the cytosol. (S)-3-Hydroxyhexadecanoyl-CoA:NAD+ oxidoreductase (EC 1.1.1.211, 1.1.1.35), encoded by 1423743_._5_._peg_._2704 or 1423743_._5_._peg_._2704.
- Acetyl-CoA + Myristoyl-CoA <=> CoA + 3-Oxopalmitoyl-CoA in the cytosol. myristoyl-CoA:acetylCoA C-myristoyltransferase (EC 2.3.1.155, 2.3.1.16), encoded by 1423743_._5_._peg_._726.
- Acetyl-CoA + Hexanoyl-CoA <=> CoA + 3-Oxooctanoyl-CoA in the cytosol. Hexanoyl-CoA:acetyl-CoA C-acyltransferase (EC 2.3.1.16), encoded by 1423743_._5_._peg_._726.
- NAD + (S)-Hydroxyoctanoyl-CoA <=> NADH + H+ + 3-Oxooctanoyl-CoA in the cytosol. (S)-Hydroxyoctanoyl-CoA:NAD+ oxidoreductase (EC 1.1.1.211, 1.1.1.35), encoded by 1423743_._5_._peg_._2704 or 1423743_._5_._peg_._2704.
- NAD + (S)-3-Hydroxytetradecanoyl-CoA <=> NADH + H+ + 3-Oxotetradecanoyl-CoA in the cytosol. (S)-3-Hydroxytetradecanoyl-CoA:NAD+ oxidoreductase (EC 1.1.1.211, 1.1.1.35), encoded by 1423743_._5_._peg_._2704 or 1423743_._5_._peg_._2704.
- Acetyl-CoA + Lauroyl-CoA <=> CoA + 3-Oxotetradecanoyl-CoA in the cytosol. Lauroyl-CoA:acetyl-CoA C-acyltransferase (EC 2.3.1.16), encoded by 1423743_._5_._peg_._726.
- NAD + (S)-Hydroxydecanoyl-CoA <=> NADH + H+ + 3-Oxodecanoyl-CoA in the cytosol. (S)-Hydroxydecanoyl-CoA:NAD+ oxidoreductase (EC 1.1.1.211, 1.1.1.35), encoded by 1423743_._5_._peg_._2704 or 1423743_._5_._peg_._2704.
- Acetyl-CoA + Octanoyl-CoA <=> CoA + 3-Oxodecanoyl-CoA in the cytosol. Octanoyl-CoA:acetyl-CoA C-acyltransferase (EC 2.3.1.16), encoded by 1423743_._5_._peg_._726.
- Acetyl-CoA + Decanoyl-CoA <=> CoA + 3-Oxododecanoyl-CoA in the cytosol. Decanoyl-CoA:acetyl-CoA C-acyltransferase (EC 2.3.1.16), encoded by 1423743_._5_._peg_._726.
- NAD + (S)-3-Hydroxydodecanoyl-CoA <=> NADH + H+ + 3-Oxododecanoyl-CoA in the cytosol. (S)-3-Hydroxydodecanoyl-CoA:NAD+ oxidoreductase (EC 1.1.1.211, 1.1.1.35), encoded by 1423743_._5_._peg_._2704 or 1423743_._5_._peg_._2704.
- NAD + (S)-3-Hydroxyacyl-CoA <=> NADH + H+ + 3-Oxoacyl-CoA in the cytosol. (3S)-3-Hydroxyacyl-CoA:NAD+ oxidoreductase (EC 1.1.1.-, 1.1.1.211, 1.1.1.35), encoded by 1423743_._5_._peg_._2704.
- NAD + (S)-Hydroxyhexanoyl-CoA <=> NADH + H+ + 3-Oxohexanoyl-CoA in the cytosol. (S)-Hydroxyhexanoyl-CoA:NAD+ oxidoreductase (EC 1.1.1.211, 1.1.1.35), encoded by 1423743_._5_._peg_._2704 or 1423743_._5_._peg_._2704.
- Acetyl-CoA + Butyryl-CoA <=> CoA + 3-Oxohexanoyl-CoA in the cytosol. butanoyl-CoA:acetyl-CoA C-butanoyltransferase (EC 2.3.1.16, 2.3.1.9), encoded by 1423743_._5_._peg_._726 or 1423743_._5_._peg_._726.